# Cardiolipin Biosynthesis CL(18:2(9Z,12Z)/16:1(9Z)/18:0/14:0) (SMP0656960)

Organism: Rattus norvegicus
Category: Metabolite Pathway / Metabolic
Propagated by homology from SMP0217059

## Summary
Cardiolipin (CL) is an important component of the inner mitochondrial membrane where it constitutes about 20% of the total lipid composition. It is essential for the optimal function of numerous enzymes that are involved in mitochondrial energy metabolism (Wikipedia). Cardiolipin biosynthesis occurs mainly in the mitochondria, but there also exists an alternative synthesis route for CDP-diacylglycerol that takes place in the endoplasmic reticulum. This second route may supplement this pathway. All membrane-localized enzymes are coloured dark green in the image. First, dihydroxyacetone phosphate (or glycerone phosphate) from glycolysis is used by the cytosolic enzyme glycerol-3-phosphate dehydrogenase [NAD(+)] to synthesize sn-glycerol 3-phosphate. Second, the mitochondrial outer membrane enzyme glycerol-3-phosphate acyltransferase esterifies an acyl-group to the sn-1 position of sn-glycerol 3-phosphate to form 1-acyl-sn-glycerol 3-phosphate (lysophosphatidic acid or LPA). Third, the enzyme 1-acyl-sn-glycerol-3-phosphate acyltransferase converts LPA into phosphatidic acid (PA or 1,2-diacyl-sn-glycerol 3-phosphate) by esterifying an acyl-group to the sn-2 position of the glycerol backbone. PA is then transferred to the inner mitochondrial membrane to continue cardiolipin synthesis. Fourth, magnesium-dependent phosphatidate cytidylyltransferase catalyzes the conversion of PA into CDP-diacylglycerol. Fifth, CDP-diacylglycerol--glycerol-3-phosphate 3-phosphatidyltransferase synthesizes phosphatidylglycerophosphate (PGP). Sixth, phosphatidylglycerophosphatase and protein-tyrosine phosphatase dephosphorylates PGP to form phosphatidylglycerol (PG). Last, cardiolipin synthase catalyzes the synthesis of cardiolipin by transferring a phosphatidyl group from a second CDP-diacylglycerol to PG. It requires a divalent metal cation cofactor.

## References
PMID 15057822, PMID 22673903, PMID 15489334, PMID 15632090